D-Glutamine and D-glutamate metabolism in Fusobacterium nucleatum subsp. animalis (metagenomic species pangenome msp_0610)
Subsystem of Gut microbiome atlas model msp_0610, a genome-scale metabolic model of Fusobacterium nucleatum subsp. animalis (metagenomic species pangenome msp_0610). It holds 4 reactions.
The model file names no subsystems; reactions are grouped by the subsystem or pathway that their identifiers have in BiGG, VMH, KEGG or MetaCyc, so a group may be only a fragment of its pathway.

1. L-Glutamate racemase (rxn00193), EC 5.1.1.3
   L-Glutamate <=> D-Glutamate  (cytosol)

2. UDP-N-acetylmuramoyl-L-alanine:D-glutamate ligase(ADP-forming) (rxn02008), EC 6.3.2.9
   ATP + D-Glutamate + UDP-N-acetylmuramoyl-L-alanine => ADP + Phosphate + H+ + UDP-N-acetylmuramoyl-L-alanyl-D-glutamate  (cytosol)

3. D-Glutamine amidohydrolase (rxn01153), EC 3.5.1.2, 3.5.1.35, 3.5.1.38
   H2O + D-Glutamine => NH3 + D-Glutamate  (cytosol)

4. UDP-N-acetylmuramate:L-alanine ligase (ADP-forming) (rxn02286), EC 6.3.2.8
   ATP + L-Alanine + UDP-MurNAc => ADP + Phosphate + H+ + UDP-N-acetylmuramoyl-L-alanine  (cytosol)